One subsystem of AGORA2 Salmonella enterica subsp enterica serovar Typhimurium str STm4, a genome-scale metabolic model of Salmonella enterica subsp enterica serovar Typhimurium str STm4, version 2.01: 15 reactions and 18 genes.

1. 3,4-Dihydroxy-2-butanone-4-phosphate synthase, EC 4.1.99.12
   D-ribulose 5-phosphate(2-) → 3,4-dihydroxy-2-butanone 4-phosphate + Formate + H+  (cytosol)
   Genes: 1218146.3.3232_6.peg

2. riboflavin synthase, EC 2.5.1.9
   4-(1-D-Ribitylamino)-5-aminouracil + 3,4-dihydroxy-2-butanone 4-phosphate → 6,7-Dimethyl-8-(1-D-ribityl)lumazine + 2 H2O + phosphate  (cytosol)
   Genes: 1218146.3.393_8.peg

3. riboflavin synthase, EC 2.5.1.9
   2 6,7-Dimethyl-8-(1-D-ribityl)lumazine → 4-(1-D-Ribitylamino)-5-aminouracil + Riboflavin  (cytosol)
   Genes: 1218146.3.1349_10.peg

4. CTP:riboflavin 5-phosphotransferase
   CTP + Riboflavin ⇌ CDP + FMN + H+  (cytosol)
   Genes: WP_000706459.1

5. Acid Phosphatase (FMN), EC 3.1.3.2
   FMN + H2O → phosphate + Riboflavin  (cytosol)
   Genes: WP_000217910.1 or WP_000985572.1 or WP_010988986.1

6. Riboflavin Kinase, EC 2.7.1.26
   ATP + Riboflavin → ADP + FMN + H+  (cytosol)
   Genes: 1218146.3.3379_19_17.peg

7. FMN Adenylyltransferase, EC 2.7.7.2
   ATP + FMN + H+ → FAD + Diphosphate  (cytosol)
   Genes: 1218146.3.3379_19_17.peg

8. diaminohydroxyphosphoribosylaminopryrimidine deaminase (25drapp), EC 3.5.4.26
   2,5-Diamino-6-(ribosylamino)-4-(3H)-pyrimidinone 5-phosphate + H2O + H+ → 5-Amino-6-(5-phosphoribosylamino)uracil + Ammonium  (cytosol)
   Genes: 1218146.3.392_2_5.peg

9. 5-amino-6-(5-phosphoribosylamino)uracil reductase, EC 1.1.1.193
   5-Amino-6-(5-phosphoribosylamino)uracil + H+ + NADPH → 5-Amino-6-(5-phosphoribitylamino)uracil + NADP+  (cytosol)
   Genes: 1218146.3.392_2_5.peg

10. pyrimidine phosphatase, EC 3.1.3.-
   5-Amino-6-(5-phosphoribitylamino)uracil + H2O → 4-(1-D-Ribitylamino)-5-aminouracil + phosphate  (cytosol)

11. Ferroxidase, EC 1.16.3.1
   4 Fe2+ + 4 H+ + O2 → 4 Fe3+ + 2 H2O  (cytosol)
   Genes: B574_RS49415

12. GTP cyclohydrolase II, EC 3.5.4.25
   GTP + 3 H2O → 2,5-Diamino-6-hydroxy-4-(5-phosphoribosylamino)-pyrimidine + Formate + 2 H+ + Diphosphate  (cytosol)
   Genes: 1218146.3.1703.peg

13. diaminohydroxyphosphoribosylaminopyrimidine deaminase, EC 3.5.4.26
   2,5-Diamino-6-hydroxy-4-(5-phosphoribosylamino)-pyrimidine + H2O + H+ → 5-Amino-6-(5-phosphoribosylamino)uracil + Ammonium  (cytosol)
   Genes: B574_RS40030 and B574_RS40030

14. GTP diphosphokinase, EC 2.7.6.5
   ATP + GTP → AMP + Guanosine 3-diphosphate 5-triphosphate + H+  (cytosol)
   Genes: B574_RS30470 or B574_RS34305

15. 5-Nucleotidase (dTMP), EC 3.1.3.35, 3.1.3.5, 3.1.3.89
   H2O + NMN → phosphate + N-Ribosylnicotinamide  (cytosol)
   Genes: (B574_RS40415 or B574_RS28965 or B574_RS37750) or B574_RS35920

Genes: WP_000217910.1, WP_000985572.1, WP_010988986.1, 1218146.3.392_2_5.peg, 1218146.3.3232_6.peg, B574_RS40030, B574_RS49415, 1218146.3.3379_19_17.peg, 1218146.3.1703.peg, B574_RS30470, B574_RS34305, B574_RS40415, B574_RS28965, B574_RS37750, B574_RS35920, WP_000706459.1, 1218146.3.393_8.peg, 1218146.3.1349_10.peg

Subsystem: Vitamin B2 metabolism